Galactose metabolism in an organism or community that the file does not name
Subsystem of Rmarinus_578_model (steinng/rmarinus), a genome-scale metabolic model of an organism or community that the file does not name. It holds 7 reactions and 11 genes.

1. UDPglucose 4-epimerase, EC 5.1.3.2
   UDPglucose ⇌ UDPgalactose  (cytosol)
   Genes: peg.2584 [RMAR_RS12785] or peg.1329 [RMAR_RS06565] or peg.1141 [RMAR_RS05645]
   Rhea 22168, 22169; KEGG R00291; MetaNetX MNXR105057

2. UDPglucose--hexose-1-phosphate uridylyltransferase, EC 2.7.7.12
   alpha-D-Galactose 1-phosphate + UDPglucose ⇌ D-Glucose 1-phosphate + UDPgalactose  (cytosol)
   Genes: peg.488 [RMAR_RS02460]
   Rhea 13989, 13990; KEGG R00955; MetaNetX MNXR105090
   Note: In auto.rm. Is this EC 2.7.7.10 but when looked up in ncbi, uniprot, kegg and so on EC 2.7.7.12 is assigned to it

3. phosphoglucosamine mutase, EC 5.4.2.2, 5.4.2.5, 5.4.2.8
   D-Glucose 1-phosphate ⇌ D-Glucose 6-phosphate  (cytosol)
   Genes: peg.369 [RMAR_RS01880]
   KEGG R08639; MetaNetX MNXR102548
   Note: This should be phosphoglucomutase (5.4.2.2). Did not find it with BLAST. I found phosphoglucosamine mutase (5.4.2.10) with BLAST, and in a paper about phosphoglucosamine mutase in E.coli it is used to turn glucoseamine 1-p into 6-p, but can also turn glucose 1-p into 6-p, especially iif Ser100 s mutated into Thr. (peg.369 or peg.1804). Peg.369 has Thr where phosphoglucosamine mutase usually has Ser (position 100 in E.coli, position 101 in R.marinus)

4. beta-galactosidase, EC 3.2.1.108, 3.2.1.23
   H2O + D-Lactose → beta-D-Galacose + D-Glucose  (cytosol)
   Genes: peg.1960 [RMAR_RS09665] or peg.1196 [RMAR_RS05900] or peg.1495 [RMAR_RS07375]
   Rhea 10076, 10077; KEGG R01100, R06114; MetaNetX MNXR101000

5. aldose 1-epimerase, EC 5.1.3.3
   alpha-D-Galactose ⇌ beta-D-Galacose  (cytosol)
   Genes: peg.470 [RMAR_RS02370]

6. alpha-galactosidase, EC 3.2.1.22
   H2O + D-Raffinose → alpha-D-Galactose + Sucrose  (cytosol)
   Genes: peg.2623 [RMAR_RS12990]

7. galactokinase, EC 2.7.1.6
   ATP + alpha-D-Galactose → ADP + alpha-D-Galactose 1-phosphate + H+  (cytosol)
   Genes: peg.486 [RMAR_RS02450]